One subsystem of Path2Models BMID000000141962, a genome-scale metabolic model of Rothia mucilaginosa (strain DY-18): 9 reactions and 12 genes.
The model assigns no subsystems; reactions are grouped by the KEGG pathway of their KEGG reaction, so a group may be only a fragment of its pathway. Arrows are two-way because the pipeline did not curate directions.

1. Hydrogen selenide:NADP+ oxidoreductase, EC 1.8.1.2, 1.8.1.9
   2 H(+) + 3 H2O + 3 NADP(+) + hydrogen selenide <=> 5 H(+) + selenous acid + 3 NADPH  (intracellular)
   Genes: RMDY18_19820
   KEGG R03596

2. Selenomethionine:tRNAMet ligase (AMP-forming), EC 6.1.1.10
   diphosphate(3-) + AMP + Sem-tRNA(Met) <=> L-selenomethionine + ATP + tRNA(Met)  (intracellular)
   Genes: RMDY18_07540
   KEGG R04773

3. 5-methyltetrahydropteroyltri-L-glutamate:L-selenohomocysteine Se-methyltransferase, EC 2.1.1.13, 2.1.1.14
   5 H(+) + L-selenomethionine + tetrahydropteroyltri-L-glutamate(4-) <=> 5 H(+) + selenohomocysteine + 5-methyltetrahydropteroyltri-L-glutamate(4-)  (intracellular)
   Genes: RMDY18_19110
   KEGG R09365

4. Selenocystathionine L-homocysteine-lyase (deaminating), EC 4.4.1.8
   2 H(+) + NH4(+) + pyruvate + selenohomocysteine <=> 2 H(+) + L-selenocystathionine + H2O  (intracellular)
   Genes: RMDY18_18590 or RMDY18_18610 or MetaCyc_GH63_1711_MONOMER or MetaCyc_GH63_1832_MONOMER or MetaCyc_GH63_1834_MONOMER
   KEGG R04941

5. O-phosphorylhomoserine:selenocysteine Se-(3-amino-3-carboxypropyl)transferase, EC 2.5.1.-, 2.5.1.48
   H(+) + O-phosphonato-L-homoserine(2-) + L-selenocysteine zwitterion <=> H(+) + L-selenocystathionine + phosphate  (intracellular)
   Genes: RMDY18_17360
   KEGG R04944

6. O4-succinyl-L-homoserine:L-selenocysteine Se-(3-amino-3-carboxypropyl)transferase, EC 2.5.1.48
   H(+) + L-selenocystathionine + succinate(2-) <=> L-selenocysteine zwitterion + O-succinyl-L-homoserinate(1-)  (intracellular)
   Genes: RMDY18_17360
   KEGG R04946

7. L-selenocysteine selenide-lyase (L-alanine-forming), EC 4.4.1.16
   H(+) + L-alanine zwitterion + an oxidized electron acceptor + hydrogen selenide <=> AH2 + L-selenocysteine zwitterion  (intracellular)
   Genes: RMDY18_15680 or MetaCyc_GH63_915_MONOMER or MetaCyc_GH63_1541_MONOMER
   KEGG R03599

8. Se-methyl-L-selenocysteine methaneselenol-lyase (deaminating; pyruvate-forming), EC 4.4.1.16
   H2O + Se-methyl-L-selenocysteine zwitterion <=> NH4(+) + pyruvate + methylselenol  (intracellular)
   Genes: RMDY18_15680
   KEGG R09366

9. methaneselenol:NADP+ oxidoreductase, EC 1.8.1.9
   2 H2O + 2 NADP(+) + methylselenol <=> 2 H(+) + Methylselenic acid + 2 NADPH  (intracellular)
   Genes: RMDY18_19820
   KEGG R09372

Genes: RMDY18_19820, RMDY18_07540, RMDY18_17360, RMDY18_15680, MetaCyc_GH63_915_MONOMER, MetaCyc_GH63_1541_MONOMER, RMDY18_18590, RMDY18_18610, MetaCyc_GH63_1711_MONOMER, MetaCyc_GH63_1832_MONOMER, MetaCyc_GH63_1834_MONOMER, RMDY18_19110

Subsystem: Selenocompound metabolism